A KEGG organism pathway
Organism: Pseudoalteromonas luteoviolacea (Prokaryotes > Bacteria > other Gammaproteobacteria > Pseudoalteromonas) (part 2 of 8)
Projected from a reference pathway through KEGG orthologs, so not all of it need apply to this organism.

## Reaction sequence 6
1. beta-D-Glucose 6-phosphate <=> D-Glucono-1,5-lactone 6-phosphate. beta-D-Glucose 6-phosphate + NADP+ <=> D-Glucono-1,5-lactone 6-phosphate + NADPH + H+ (R02736, EC 1.1.1.363, 1.1.1.49). Catalysed by glucose-6-phosphate 1-dehydrogenase: S4054249_08715. Alternatively: beta-D-Glucose 6-phosphate + NAD+ <=> D-Glucono-1,5-lactone 6-phosphate + NADH + H+ (R10907, EC 1.1.1.363). Catalysed by glucose-6-phosphate 1-dehydrogenase: S4054249_08715.
2. D-Glucono-1,5-lactone 6-phosphate <=> 6-Phospho-D-gluconate. D-Glucono-1,5-lactone 6-phosphate + H2O <=> 6-Phospho-D-gluconate (R02035, EC 3.1.1.31). Catalysed by 6-phosphogluconolactonase: S4054249_08720.
3. 6-Phospho-D-gluconate <=> D-Ribulose 5-phosphate. 6-Phospho-D-gluconate + NADP+ <=> D-Ribulose 5-phosphate + CO2 + NADPH + H+ (R01528, EC 1.1.1.44). Catalysed by 6-phosphogluconate dehydrogenase: S4054249_10930. Alternatively: 6-Phospho-D-gluconate + NAD+ <=> D-Ribulose 5-phosphate + CO2 + NADH + H+ (R10221, EC 1.1.1.343). Catalysed by 6-phosphogluconate dehydrogenase: S4054249_10930.
4. D-Ribulose 5-phosphate <=> D-Xylulose 5-phosphate (R01529, EC 5.1.3.1). Catalysed by ribulose-phosphate 3-epimerase: S4054249_01405.
5. From the product of step 3: D-Ribulose 5-phosphate <=> D-Ribose 5-phosphate. D-Ribose 5-phosphate <=> D-Ribulose 5-phosphate (R01056, EC 5.3.1.6). Catalysed by ribose 5-phosphate isomerase A: S4054249_04875.
6. D-Ribose 5-phosphate + D-Xylulose 5-phosphate <=> Sedoheptulose 7-phosphate + D-Glyceraldehyde 3-phosphate. Sedoheptulose 7-phosphate + D-Glyceraldehyde 3-phosphate <=> D-Ribose 5-phosphate + D-Xylulose 5-phosphate (R01641, EC 2.2.1.1). Catalysed by transketolase: S4054249_05710, S4054249_06240, S4054249_06245.
7. Sedoheptulose 7-phosphate + D-Glyceraldehyde 3-phosphate <=> D-Erythrose 4-phosphate + D-Fructose 6-phosphate (R08575, EC 2.2.1.2). Catalysed by transaldolase: S4054249_05085.
8. D-Erythrose 4-phosphate + D-Xylulose 5-phosphate <=> D-Fructose 6-phosphate + D-Glyceraldehyde 3-phosphate. D-Fructose 6-phosphate + D-Glyceraldehyde 3-phosphate <=> D-Erythrose 4-phosphate + D-Xylulose 5-phosphate (R01067, EC 2.2.1.1). Catalysed by transketolase: S4054249_05710, S4054249_06240, S4054249_06245.
9. D-Fructose 6-phosphate <=> alpha-D-Glucose 6-phosphate. alpha-D-Glucose 6-phosphate <=> D-Fructose 6-phosphate (R13199, EC 5.3.1.9). Catalysed by glucose-6-phosphate isomerase: pgi (S4054249_08710).
10. alpha-D-Glucose 6-phosphate <=> beta-D-Glucose 6-phosphate (R02739, EC 5.1.3.15, 5.3.1.9). Catalysed by glucose-6-phosphate 1-epimerase: S4054249_00350; glucose-6-phosphate isomerase: pgi.

## Reaction sequence 7
1. Pyruvate <=> (S)-2-Acetolactate. (S)-2-Acetolactate + CO2 <=> 2 Pyruvate (R00226, EC 2.2.1.6). Catalysed by acetolactate synthase I/II/III large subunit: S4054249_01455, S4054249_22205; acetolactate synthase I/III small subunit: ilvH (S4054249_22200); acetolactate synthase II small subunit: S4054249_01460.
2. (S)-2-Acetolactate <=> 3-Hydroxy-3-methyl-2-oxobutanoic acid (R05071, EC 1.1.1.86). Catalysed by ketol-acid reductoisomerase: S4054249_15560.
3. 3-Hydroxy-3-methyl-2-oxobutanoic acid => (R)-2,3-Dihydroxy-3-methylbutanoate. (R)-2,3-Dihydroxy-3-methylbutanoate + NADP+ <=> 3-Hydroxy-3-methyl-2-oxobutanoic acid + NADPH + H+ (R04440, EC 1.1.1.86). Catalysed by ketol-acid reductoisomerase: S4054249_15560.
* Alternative to steps 2-3: (S)-2-Acetolactate => (R)-2,3-Dihydroxy-3-methylbutanoate. (R)-2,3-Dihydroxy-3-methylbutanoate + NADP+ <=> (S)-2-Acetolactate + NADPH + H+ (R04439, EC 1.1.1.86). Catalysed by ketol-acid reductoisomerase: S4054249_15560.
4. (R)-2,3-Dihydroxy-3-methylbutanoate <=> 3-Methyl-2-oxobutanoic acid. (R)-2,3-Dihydroxy-3-methylbutanoate <=> 3-Methyl-2-oxobutanoic acid + H2O (R04441, EC 4.2.1.9). Catalysed by dihydroxy-acid dehydratase: S4054249_01470.
5. 3-Methyl-2-oxobutanoic acid <=> L-Valine. L-Valine + 2-Oxoglutarate <=> 3-Methyl-2-oxobutanoic acid + L-Glutamate (R01214, EC 2.6.1.42). Catalysed by branched-chain amino acid aminotransferase: S4054249_01465.
6. New starting compound: 2-Oxobutanoate <=> (S)-2-Aceto-2-hydroxybutanoate. Pyruvate + 2-Oxobutanoate <=> (S)-2-Aceto-2-hydroxybutanoate + CO2 (R08648, EC 2.2.1.6). Catalysed by acetolactate synthase I/II/III large subunit: S4054249_01455, S4054249_22205; acetolactate synthase I/III small subunit: ilvH; acetolactate synthase II small subunit: S4054249_01460.
7. (S)-2-Aceto-2-hydroxybutanoate <=> (R)-3-Hydroxy-3-methyl-2-oxopentanoate (R05069, EC 1.1.1.86). Catalysed by ketol-acid reductoisomerase: S4054249_15560.
8. (R)-3-Hydroxy-3-methyl-2-oxopentanoate => (R)-2,3-Dihydroxy-3-methylpentanoate. (R)-2,3-Dihydroxy-3-methylpentanoate + NADP+ <=> (R)-3-Hydroxy-3-methyl-2-oxopentanoate + NADPH + H+ (R05068, EC 1.1.1.86). Catalysed by ketol-acid reductoisomerase: S4054249_15560.
9. (R)-2,3-Dihydroxy-3-methylpentanoate <=> (S)-3-Methyl-2-oxopentanoic acid. (R)-2,3-Dihydroxy-3-methylpentanoate <=> (S)-3-Methyl-2-oxopentanoic acid + H2O (R05070, EC 4.2.1.9). Catalysed by dihydroxy-acid dehydratase: S4054249_01470.
10. (S)-3-Methyl-2-oxopentanoic acid <=> L-Isoleucine. L-Isoleucine + 2-Oxoglutarate <=> (S)-3-Methyl-2-oxopentanoic acid + L-Glutamate (R02199, EC 2.6.1.42). Catalysed by branched-chain amino acid aminotransferase: S4054249_01465.

## Reaction sequence 8
1. L-Glutamate <=> L-Glutamyl-tRNA(Glu). tRNA(Glu) + L-Glutamate + ATP <=> L-Glutamyl-tRNA(Glu) + Diphosphate + AMP (R05578, EC 6.1.1.17). Catalysed by glutamyl-tRNA synthetase: S4054249_18440.
2. L-Glutamyl-tRNA(Glu) <=> (S)-4-Amino-5-oxopentanoate. L-Glutamyl-tRNA(Glu) + NADPH + H+ <=> (S)-4-Amino-5-oxopentanoate + tRNA(Glu) + NADP+ (R04109, EC 1.2.1.70). Catalysed by glutamyl-tRNA reductase: hemA (S4054249_17705).
3. (S)-4-Amino-5-oxopentanoate <=> 5-Aminolevulinate. 5-Aminolevulinate <=> (S)-4-Amino-5-oxopentanoate (R02272, EC 5.4.3.8). Catalysed by glutamate-1-semialdehyde 2,1-aminomutase: S4054249_04920.
4. 5-Aminolevulinate <=> Porphobilinogen. 2 5-Aminolevulinate <=> Porphobilinogen + 2 H2O (R00036, EC 4.2.1.24). Catalysed by porphobilinogen synthase: S4054249_00470.
5. Porphobilinogen <=> Hydroxymethylbilane. 4 Porphobilinogen + H2O <=> Hydroxymethylbilane + 4 Ammonia (R00084, EC 2.5.1.61). Catalysed by hydroxymethylbilane synthase: S4054249_20140.
6. Hydroxymethylbilane <=> Uroporphyrinogen III. Hydroxymethylbilane <=> Uroporphyrinogen III + H2O (R03165, EC 4.2.1.75). Catalysed by uroporphyrinogen III methyltransferase / synthase: S4054249_20135.
7. Uroporphyrinogen III <=> Coproporphyrinogen III. Uroporphyrinogen III <=> Coproporphyrinogen III + 4 CO2 (R03197, EC 4.1.1.37). Catalysed by uroporphyrinogen decarboxylase: hemE (S4054249_00795).
8. Coproporphyrinogen III <=> Protoporphyrinogen IX. Coproporphyrinogen III + Oxygen <=> Protoporphyrinogen IX + 2 CO2 + 2 H2O (R03220, EC 1.3.3.3). Catalysed by coproporphyrinogen III oxidase: S4054249_00125. Alternatively: Coproporphyrinogen III + 2 S-Adenosyl-L-methionine <=> Protoporphyrinogen IX + 2 CO2 + 2 L-Methionine + 2 5'-Deoxyadenosine (R06895, EC 1.3.98.3). Catalysed by oxygen-independent coproporphyrinogen III oxidase: S4054249_01235.
9. Protoporphyrinogen IX <=> Protoporphyrin. Protoporphyrinogen IX + 3 Acceptor <=> Protoporphyrin + 3 Reduced acceptor (R12605, EC 1.3.99.-). Catalysed by protoporphyrinogen IX oxidase: S4054249_04930.
10. Protoporphyrin <=> Heme. Protoporphyrin + Fe2+ <=> Heme + 2 H+ (R00310, EC 4.98.1.1). Catalysed by protoporphyrin/coproporphyrin ferrochelatase: hemH (S4054249_10715).

## Reaction sequence 9
1. 5-Phospho-alpha-D-ribose 1-diphosphate <=> 1-(5-Phospho-D-ribosyl)-ATP. 1-(5-Phospho-D-ribosyl)-ATP + Diphosphate <=> ATP + 5-Phospho-alpha-D-ribose 1-diphosphate (R01071, EC 2.4.2.17). Catalysed by ATP phosphoribosyltransferase: hisG (S4054249_22380).
2. 1-(5-Phospho-D-ribosyl)-ATP <=> Phosphoribosyl-AMP. 1-(5-Phospho-D-ribosyl)-ATP + H2O <=> Phosphoribosyl-AMP + Diphosphate (R04035, EC 3.6.1.31). Catalysed by phosphoribosyl-AMP cyclohydrolase / phosphoribosyl-ATP pyrophosphohydrolase: S4054249_22345.
3. Phosphoribosyl-AMP <=> 5-(5-Phospho-D-ribosylaminoformimino)-1-(5-phosphoribosyl)-imidazole-4-carboxamide. Phosphoribosyl-AMP + H2O <=> 5-(5-Phospho-D-ribosylaminoformimino)-1-(5-phosphoribosyl)-imidazole-4-carboxamide (R04037, EC 3.5.4.19). Catalysed by phosphoribosyl-AMP cyclohydrolase / phosphoribosyl-ATP pyrophosphohydrolase: S4054249_22345.
4. 5-(5-Phospho-D-ribosylaminoformimino)-1-(5-phosphoribosyl)-imidazole-4-carboxamide <=> N-(5'-Phospho-D-1'-ribulosylformimino)-5-amino-1-(5''-phospho-D-ribosyl)-4-imidazolecarboxamide (R04640, EC 5.3.1.16). Catalysed by phosphoribosylformimino-5-aminoimidazole carboxamide ribotide isomerase: S4054249_22355.
5. N-(5'-Phospho-D-1'-ribulosylformimino)-5-amino-1-(5''-phospho-D-ribosyl)-4-imidazolecarboxamide <=> D-erythro-1-(Imidazol-4-yl)glycerol 3-phosphate. N-(5'-Phospho-D-1'-ribulosylformimino)-5-amino-1-(5''-phospho-D-ribosyl)-4-imidazolecarboxamide + L-Glutamine <=> D-erythro-1-(Imidazol-4-yl)glycerol 3-phosphate + 1-(5'-Phosphoribosyl)-5-amino-4-imidazolecarboxamide + L-Glutamate (R04558, EC 4.3.2.10). Catalysed by imidazole glycerol-phosphate synthase subunit HisF: S4054249_22350; imidazole glycerol-phosphate synthase subunit HisH: S4054249_22360.
6. D-erythro-1-(Imidazol-4-yl)glycerol 3-phosphate <=> 3-(Imidazol-4-yl)-2-oxopropyl phosphate. D-erythro-1-(Imidazol-4-yl)glycerol 3-phosphate <=> 3-(Imidazol-4-yl)-2-oxopropyl phosphate + H2O (R03457, EC 4.2.1.19). Catalysed by imidazoleglycerol-phosphate dehydratase / histidinol-phosphatase: S4054249_22365.
7. 3-(Imidazol-4-yl)-2-oxopropyl phosphate <=> L-Histidinol phosphate. L-Histidinol phosphate + 2-Oxoglutarate <=> 3-(Imidazol-4-yl)-2-oxopropyl phosphate + L-Glutamate (R03243, EC 2.6.1.9). Catalysed by histidinol-phosphate aminotransferase: S4054249_09855, S4054249_22370.
8. L-Histidinol phosphate <=> L-Histidinol. L-Histidinol phosphate + H2O <=> L-Histidinol + Orthophosphate (R03013, EC 3.1.3.15). Catalysed by imidazoleglycerol-phosphate dehydratase / histidinol-phosphatase: S4054249_22365.
9. L-Histidinol <=> L-Histidinal. L-Histidinol + NAD+ <=> L-Histidinal + NADH + H+ (R03012, EC 1.1.1.23). Catalysed by histidinol dehydrogenase: hisD (S4054249_22375).
10. L-Histidinal <=> L-Histidine. L-Histidinal + H2O + NAD+ <=> L-Histidine + NADH + H+ (R01163, EC 1.1.1.23). Catalysed by histidinol dehydrogenase: hisD.

## Reaction sequence 10
1. alpha-D-Glucose <=> alpha-D-Glucose 6-phosphate. ATP + alpha-D-Glucose <=> ADP + alpha-D-Glucose 6-phosphate (R01786, EC 2.7.1.2). Catalysed by glucokinase: S4054249_12295; glucokinase: S4054249_24005.
2. alpha-D-Glucose 6-phosphate <=> D-Fructose 6-phosphate. Reaction R13199 (pgi), as in step 9 of reaction sequence 6.
3. D-Fructose 6-phosphate <=> D-Fructose 1,6-bisphosphate. ATP + D-Fructose 6-phosphate <=> ADP + D-Fructose 1,6-bisphosphate (R00756, EC 2.7.1.11). Catalysed by 6-phosphofructokinase 1: S4054249_05780.
4. D-Fructose 1,6-bisphosphate <=> Glycerone phosphate + D-Glyceraldehyde 3-phosphate (R01068, EC 4.1.2.13). Catalysed by fructose-bisphosphate aldolase, class II: S4054249_03585.
5. Glycerone phosphate <=> D-Glyceraldehyde 3-phosphate. D-Glyceraldehyde 3-phosphate <=> Glycerone phosphate (R01015, EC 5.3.1.1). Catalysed by triosephosphate isomerase (TIM): S4054249_15445.
6. D-Glyceraldehyde 3-phosphate <=> 3-Phospho-D-glyceroyl phosphate. D-Glyceraldehyde 3-phosphate + Orthophosphate + NAD+ <=> 3-Phospho-D-glyceroyl phosphate + NADH + H+ (R01061, EC 1.2.1.12). Catalysed by glyceraldehyde 3-phosphate dehydrogenase (phosphorylating): gapA (S4054249_12275), S4054249_14360.
7. 3-Phospho-D-glyceroyl phosphate <=> 3-Phospho-D-glycerate. ATP + 3-Phospho-D-glycerate <=> ADP + 3-Phospho-D-glyceroyl phosphate (R01512, EC 2.7.2.3). Catalysed by phosphoglycerate kinase: S4054249_03580.
8. 3-Phospho-D-glycerate <=> 2-Phospho-D-glycerate. 2-Phospho-D-glycerate <=> 3-Phospho-D-glycerate (R01518, EC 5.4.2.12). Catalysed by 2,3-bisphosphoglycerate-independent phosphoglycerate mutase: S4054249_03675.
9. 2-Phospho-D-glycerate <=> Phosphoenolpyruvate. 2-Phospho-D-glycerate <=> Phosphoenolpyruvate + H2O (R00658, EC 4.2.1.11). Catalysed by enolase 1/2/3: eno (S4054249_16800).
10. Phosphoenolpyruvate <=> Pyruvate. ATP + Pyruvate <=> ADP + Phosphoenolpyruvate (R00200, EC 2.7.1.40). Catalysed by pyruvate kinase: S4054249_10935.

## Reaction sequence 11
1. L-Aspartate <=> 4-Phospho-L-aspartate. ATP + L-Aspartate <=> ADP + 4-Phospho-L-aspartate (R00480, EC 2.7.2.4). Catalysed by aspartate kinase: S4054249_05260, S4054249_11505; bifunctional aspartokinase / homoserine dehydrogenase 1: thrA (S4054249_05445); bifunctional aspartokinase / homoserine dehydrogenase 2: S4054249_01340.
2. 4-Phospho-L-aspartate <=> L-Aspartate 4-semialdehyde. L-Aspartate 4-semialdehyde + Orthophosphate + NADP+ <=> 4-Phospho-L-aspartate + NADPH + H+ (R02291, EC 1.2.1.11). Catalysed by aspartate-semialdehyde dehydrogenase: S4054249_17100, S4054249_22825.
3. L-Aspartate 4-semialdehyde <=> (2S,4S)-4-Hydroxy-2,3,4,5-tetrahydrodipicolinate. L-Aspartate 4-semialdehyde + Pyruvate <=> (2S,4S)-4-Hydroxy-2,3,4,5-tetrahydrodipicolinate + H2O (R10147, EC 4.3.3.7). Catalysed by 4-hydroxy-tetrahydrodipicolinate synthase: S4054249_01440, S4054249_21975.
4. (2S,4S)-4-Hydroxy-2,3,4,5-tetrahydrodipicolinate <=> 2,3,4,5-Tetrahydrodipicolinate. 2,3,4,5-Tetrahydrodipicolinate + NAD+ + H2O <=> (2S,4S)-4-Hydroxy-2,3,4,5-tetrahydrodipicolinate + NADH + H+ (R04198, EC 1.17.1.8). Catalysed by 4-hydroxy-tetrahydrodipicolinate reductase: S4054249_09145. Alternatively: 2,3,4,5-Tetrahydrodipicolinate + NADP+ + H2O <=> (2S,4S)-4-Hydroxy-2,3,4,5-tetrahydrodipicolinate + NADPH + H+ (R04199, EC 1.17.1.8). Catalysed by 4-hydroxy-tetrahydrodipicolinate reductase: S4054249_09145.
5. 2,3,4,5-Tetrahydrodipicolinate <=> N-Succinyl-2-L-amino-6-oxoheptanedioate. Succinyl-CoA + 2,3,4,5-Tetrahydrodipicolinate + H2O <=> CoA + N-Succinyl-2-L-amino-6-oxoheptanedioate (R04365, EC 2.3.1.117). Catalysed by 2,3,4,5-tetrahydropyridine-2,6-dicarboxylate N-succinyltransferase: S4054249_01435, dapD (S4054249_06600).
6. N-Succinyl-2-L-amino-6-oxoheptanedioate <=> N-Succinyl-LL-2,6-diaminoheptanedioate. N-Succinyl-LL-2,6-diaminoheptanedioate + 2-Oxoglutarate <=> N-Succinyl-2-L-amino-6-oxoheptanedioate + L-Glutamate (R04475, EC 2.6.1.17). Catalysed by acetylornithine/N-succinyldiaminopimelate aminotransferase: S4054249_01570, S4054249_22045.
7. N-Succinyl-LL-2,6-diaminoheptanedioate <=> LL-2,6-Diaminoheptanedioate. N-Succinyl-LL-2,6-diaminoheptanedioate + H2O <=> Succinate + LL-2,6-Diaminoheptanedioate (R02734, EC 3.5.1.18). Catalysed by succinyl-diaminopimelate desuccinylase: S4054249_05940, S4054249_12180.
8. LL-2,6-Diaminoheptanedioate <=> meso-2,6-Diaminoheptanedioate (R02735, EC 5.1.1.7). Catalysed by diaminopimelate epimerase: dapF (S4054249_20170).
9. meso-2,6-Diaminoheptanedioate <=> L-Lysine. meso-2,6-Diaminoheptanedioate <=> L-Lysine + CO2 (R00451, EC 4.1.1.20). Catalysed by diaminopimelate decarboxylase: S4054249_01430, S4054249_20165.

## Reaction sequence 12 (genes listed for only part of it)
1. L-Aspartate <=> 4-Phospho-L-aspartate. Reaction R00480 (S4054249_05260, S4054249_11505, thrA, S4054249_01340), as in step 1 of reaction sequence 11.
2. 4-Phospho-L-aspartate <=> L-Aspartate 4-semialdehyde. Reaction R02291 (S4054249_17100, S4054249_22825), as in step 2 of reaction sequence 11.
3. L-Aspartate 4-semialdehyde <=> L-Homoserine. L-Homoserine + NAD+ <=> L-Aspartate 4-semialdehyde + NADH + H+ (R01773, EC 1.1.1.3). Catalysed by bifunctional aspartokinase / homoserine dehydrogenase 1: thrA; bifunctional aspartokinase / homoserine dehydrogenase 2: S4054249_01340. Alternatively: L-Homoserine + NADP+ <=> L-Aspartate 4-semialdehyde + NADPH + H+ (R01775, EC 1.1.1.3). Catalysed by bifunctional aspartokinase / homoserine dehydrogenase 1: thrA; bifunctional aspartokinase / homoserine dehydrogenase 2: S4054249_01340.
4. L-Homoserine <=> O-Succinyl-L-homoserine. Succinyl-CoA + L-Homoserine <=> CoA + O-Succinyl-L-homoserine (R01777, EC 2.3.1.46). Catalysed by homoserine O-succinyltransferase/O-acetyltransferase: S4054249_16400.
5. O-Succinyl-L-homoserine <=> L-Cystathionine. O-Succinyl-L-homoserine + L-Cysteine <=> L-Cystathionine + Succinate (R03260, EC 2.5.1.48). Catalysed by cystathionine gamma-synthase: S4054249_01335.
6. From the product of step 3: L-Homoserine <=> O-Phospho-L-homoserine. ATP + L-Homoserine <=> ADP + O-Phospho-L-homoserine (R01771, EC 2.7.1.39). Catalysed by homoserine kinase: S4054249_05450.
7. O-Phospho-L-homoserine <=> L-Cystathionine. Reaction R13363. No gene is listed for this step.
8. L-Cystathionine <=> L-Homocysteine. L-Cystathionine + H2O <=> L-Homocysteine + Ammonia + Pyruvate (R01286, EC 4.4.1.13). Catalysed by cysteine-S-conjugate beta-lyase: S4054249_09045.
9. L-Homocysteine <=> L-Methionine. 5-Methyltetrahydrofolate + L-Homocysteine <=> Tetrahydrofolate + L-Methionine (R00946, EC 2.1.1.13). Catalysed by 5-methyltetrahydrofolate--homocysteine methyltransferase: S4054249_16390. Alternatively: 5-Methyltetrahydropteroyltri-L-glutamate + L-Homocysteine <=> Tetrahydropteroyltri-L-glutamate + L-Methionine (R04405, EC 2.1.1.14). Catalysed by 5-methyltetrahydropteroyltriglutamate--homocysteine methyltransferase: S4054249_10185, S4054249_14875.

## Reaction sequence 13
1. Cob(II)yrinate a,c diamide <=> Adenosyl cobyrinate a,c diamide. 2 ATP + 2 Cob(II)yrinate a,c diamide + [Reduced NADPH---hemoprotein reductase] <=> 2 Triphosphate + 2 Adenosyl cobyrinate a,c diamide + [Oxidized NADPH---hemoprotein reductase] (R12184, EC 2.5.1.17). Catalysed by cob(I)alamin adenosyltransferase: S4054249_05060.
2. Adenosyl cobyrinate a,c diamide <=> Adenosyl cobyrinate hexaamide. Adenosyl cobyrinate a,c diamide + 4 L-Glutamine + 4 ATP + 4 H2O <=> Adenosyl cobyrinate hexaamide + 4 L-Glutamate + 4 Orthophosphate + 4 ADP (R05225, EC 6.3.5.10). Catalysed by adenosylcobyric acid synthase: S4054249_05055.
3. Adenosyl cobyrinate hexaamide <=> Adenosyl cobinamide. ATP + Adenosyl cobyrinate hexaamide + (R)-1-Aminopropan-2-ol <=> ADP + Orthophosphate + Adenosyl cobinamide (R07302, EC 6.3.1.10). Catalysed by adenosylcobinamide-phosphate synthase: S4054249_03230.
4. Adenosyl cobinamide <=> Adenosyl cobinamide phosphate. Adenosyl cobinamide + ATP <=> Adenosyl cobinamide phosphate + ADP (R05221, EC 2.7.1.156). Catalysed by adenosylcobinamide kinase / adenosylcobinamide-phosphate guanylyltransferase: S4054249_05050. Alternatively: Adenosyl cobinamide + GTP <=> Adenosyl cobinamide phosphate + GDP (R06558, EC 2.7.1.156). Catalysed by adenosylcobinamide kinase / adenosylcobinamide-phosphate guanylyltransferase: S4054249_05050.
* Alternative to steps 3-4: Adenosyl cobyrinate hexaamide <=> Adenosyl cobinamide phosphate. Adenosyl cobyrinate hexaamide + D-1-Aminopropan-2-ol O-phosphate + ATP <=> Adenosyl cobinamide phosphate + ADP + Orthophosphate (R06529, EC 6.3.1.10). Catalysed by adenosylcobinamide-phosphate synthase: S4054249_03230.
5. Adenosyl cobinamide phosphate <=> Adenosine-GDP-cobinamide. Adenosyl cobinamide phosphate + GTP <=> Adenosine-GDP-cobinamide + Diphosphate (R05222, EC 2.7.7.62). Catalysed by adenosylcobinamide kinase / adenosylcobinamide-phosphate guanylyltransferase: S4054249_05050.
6. New starting compound: Dimethylbenzimidazole <=> N1-(5-Phospho-alpha-D-ribosyl)-5,6-dimethylbenzimidazole. Nicotinate D-ribonucleotide + Dimethylbenzimidazole <=> Nicotinate + N1-(5-Phospho-alpha-D-ribosyl)-5,6-dimethylbenzimidazole + H+ (R04148, EC 2.4.2.21). Catalysed by nicotinate-nucleotide--dimethylbenzimidazole phosphoribosyltransferase: S4054249_05040.
7. N1-(5-Phospho-alpha-D-ribosyl)-5,6-dimethylbenzimidazole <=> alpha-Ribazole. N1-(5-Phospho-alpha-D-ribosyl)-5,6-dimethylbenzimidazole + H2O <=> alpha-Ribazole + Orthophosphate (R04594, EC 3.1.3.73). Catalysed by alpha-ribazole phosphatase: S4054249_05025.
8. Adenosine-GDP-cobinamide + alpha-Ribazole <=> Cobamide coenzyme. Cobamide coenzyme + GMP <=> Adenosine-GDP-cobinamide + alpha-Ribazole (R05223, EC 2.7.8.26). Catalysed by adenosylcobinamide-GDP ribazoletransferase: S4054249_05045.

## Reaction sequence 14
1. Malonyl-[acyl-carrier protein] <=> Malonyl-[acp] methyl ester. S-Adenosyl-L-methionine + Malonyl-[acyl-carrier protein] <=> S-Adenosyl-L-homocysteine + Malonyl-[acp] methyl ester (R09543, EC 2.1.1.197). Catalysed by malonyl-CoA O-methyltransferase: S4054249_09645.
2. Malonyl-[acp] methyl ester <=> 3-Ketoglutaryl-[acp] methyl ester. Malonyl-[acp] methyl ester + Malonyl-[acyl-carrier protein] <=> 3-Ketoglutaryl-[acp] methyl ester + CO2 + Acyl-carrier protein (R10115, EC 2.3.1.179, 2.3.1.41). Catalysed by 3-oxoacyl-[acyl-carrier-protein] synthase I: S4054249_00665, S4054249_08645; 3-oxoacyl-[acyl-carrier-protein] synthase II: S4054249_13820, S4054249_14440.
3. 3-Ketoglutaryl-[acp] methyl ester <=> 3-Hydroxyglutaryl-[acp] methyl ester. 3-Ketoglutaryl-[acp] methyl ester + NADPH + H+ <=> 3-Hydroxyglutaryl-[acp] methyl ester + NADP+ (R10116, EC 1.1.1.100). Catalysed by 3-oxoacyl-[acyl-carrier protein] reductase: S4054249_06250, fabG, S4054249_13800.
4. 3-Hydroxyglutaryl-[acp] methyl ester <=> Enoylglutaryl-[acp] methyl ester. 3-Hydroxyglutaryl-[acp] methyl ester <=> Enoylglutaryl-[acp] methyl ester + H2O (R10117, EC 4.2.1.59). Catalysed by 3-hydroxyacyl-[acyl-carrier-protein] dehydratase: S4054249_06670, S4054249_13805.
5. Enoylglutaryl-[acp] methyl ester <=> Glutaryl-[acp] methyl ester. Enoylglutaryl-[acp] methyl ester + NADPH + H+ <=> Glutaryl-[acp] methyl ester + NADP+ (R10118, EC 1.3.1.10). Catalysed by enoyl-[acyl-carrier protein] reductase I: S4054249_25120.
6. Glutaryl-[acp] methyl ester <=> 3-Ketopimeloyl-[acp] methyl ester. Glutaryl-[acp] methyl ester + Malonyl-[acyl-carrier protein] <=> 3-Ketopimeloyl-[acp] methyl ester + CO2 + Acyl-carrier protein (R10119, EC 2.3.1.179, 2.3.1.41). Catalysed by 3-oxoacyl-[acyl-carrier-protein] synthase I: S4054249_00665, S4054249_08645; 3-oxoacyl-[acyl-carrier-protein] synthase II: S4054249_13820, S4054249_14440.
7. 3-Ketopimeloyl-[acp] methyl ester <=> 3-Hydroxypimeloyl-[acp] methyl ester. 3-Ketopimeloyl-[acp] methyl ester + NADPH + H+ <=> 3-Hydroxypimeloyl-[acp] methyl ester + NADP+ (R10120, EC 1.1.1.100). Catalysed by 3-oxoacyl-[acyl-carrier protein] reductase: S4054249_06250, fabG, S4054249_13800.
8. 3-Hydroxypimeloyl-[acp] methyl ester <=> Enoylpimeloyl-[acp] methyl ester. 3-Hydroxypimeloyl-[acp] methyl ester <=> Enoylpimeloyl-[acp] methyl ester + H2O (R10121, EC 4.2.1.59). Catalysed by 3-hydroxyacyl-[acyl-carrier-protein] dehydratase: S4054249_06670, S4054249_13805.
9. Enoylpimeloyl-[acp] methyl ester <=> Pimeloyl-[acyl-carrier protein] methyl ester. Enoylpimeloyl-[acp] methyl ester + NADPH + H+ <=> Pimeloyl-[acyl-carrier protein] methyl ester + NADP+ (R10122, EC 1.3.1.10). Catalysed by enoyl-[acyl-carrier protein] reductase I: S4054249_25120.
10. Pimeloyl-[acyl-carrier protein] methyl ester <=> Pimeloyl-[acyl-carrier protein]. Pimeloyl-[acyl-carrier protein] methyl ester + H2O <=> Pimeloyl-[acyl-carrier protein] + Methanol (R09725, EC 3.1.1.85). Catalysed by pimeloyl-[acyl-carrier protein] methyl ester esterase: S4054249_02015.

## Reaction sequence 15
1. GTP <=> 2,5-Diamino-6-(5-phospho-D-ribosylamino)pyrimidin-4(3H)-one. GTP + 4 H2O <=> Formate + 2,5-Diamino-6-(5-phospho-D-ribosylamino)pyrimidin-4(3H)-one + 2 Orthophosphate (R00425, EC 3.5.4.25). Catalysed by GTP cyclohydrolase II: S4054249_05240; 3,4-dihydroxy 2-butanone 4-phosphate synthase / GTP cyclohydrolase II: S4054249_05480.
2. 2,5-Diamino-6-(5-phospho-D-ribosylamino)pyrimidin-4(3H)-one <=> 5-Amino-6-(5'-phosphoribosylamino)uracil. 2,5-Diamino-6-(5-phospho-D-ribosylamino)pyrimidin-4(3H)-one + H2O <=> 5-Amino-6-(5'-phosphoribosylamino)uracil + Ammonia (R03459, EC 3.5.4.26). Catalysed by diaminohydroxyphosphoribosylaminopyrimidine deaminase / 5-amino-6-(5-phosphoribosylamino)uracil reductase: ribD (S4054249_05470).
3. 5-Amino-6-(5'-phosphoribosylamino)uracil <=> 5-Amino-6-(5'-phospho-D-ribitylamino)uracil. 5-Amino-6-(5'-phospho-D-ribitylamino)uracil + NADP+ <=> 5-Amino-6-(5'-phosphoribosylamino)uracil + NADPH + H+ (R03458, EC 1.1.1.193). Catalysed by diaminohydroxyphosphoribosylaminopyrimidine deaminase / 5-amino-6-(5-phosphoribosylamino)uracil reductase: ribD.
4. 5-Amino-6-(5'-phospho-D-ribitylamino)uracil <=> 5-Amino-6-(1-D-ribitylamino)uracil. 5-Amino-6-(5'-phospho-D-ribitylamino)uracil + H2O <=> 5-Amino-6-(1-D-ribitylamino)uracil + Orthophosphate (R07280, EC 3.1.3.104). Catalysed by FMN hydrolase / 5-amino-6-(5-phospho-D-ribitylamino)uracil phosphatase: S4054249_20185.
5. New starting compound: D-Ribulose 5-phosphate <=> L-3,4-Dihydroxybutan-2-one 4-phosphate. D-Ribulose 5-phosphate <=> L-3,4-Dihydroxybutan-2-one 4-phosphate + Formate (R07281, EC 4.1.99.12). Catalysed by 3,4-dihydroxy 2-butanone 4-phosphate synthase / GTP cyclohydrolase II: S4054249_05480.
6. 5-Amino-6-(1-D-ribitylamino)uracil + L-3,4-Dihydroxybutan-2-one 4-phosphate <=> 6,7-Dimethyl-8-(D-ribityl)lumazine. 5-Amino-6-(1-D-ribitylamino)uracil + L-3,4-Dihydroxybutan-2-one 4-phosphate <=> 6,7-Dimethyl-8-(D-ribityl)lumazine + 2 H2O + Orthophosphate (R04457, EC 2.5.1.78). Catalysed by 6,7-dimethyl-8-ribityllumazine synthase: ribH (S4054249_05485).
7. 6,7-Dimethyl-8-(D-ribityl)lumazine <=> Riboflavin. 2 6,7-Dimethyl-8-(D-ribityl)lumazine <=> Riboflavin + 5-Amino-6-(1-D-ribitylamino)uracil (R00066, EC 2.5.1.9). Catalysed by riboflavin synthase: S4054249_05475, S4054249_09705.
8. Riboflavin <=> FMN. ATP + Riboflavin <=> ADP + FMN (R00549, EC 2.7.1.26). Catalysed by riboflavin kinase / FMN adenylyltransferase: S4054249_15990.
9. FMN <=> FAD. ATP + FMN <=> Diphosphate + FAD (R00161, EC 2.7.7.2). Catalysed by riboflavin kinase / FMN adenylyltransferase: S4054249_15990.

## Reaction sequence 16
1. L-Leucine <=> 4-Methyl-2-oxopentanoate. L-Leucine + 2-Oxoglutarate <=> 4-Methyl-2-oxopentanoate + L-Glutamate (R01090, EC 2.6.1.42). Catalysed by branched-chain amino acid aminotransferase: S4054249_01465.
2. 4-Methyl-2-oxopentanoate + Enzyme N6-(lipoyl)lysine => [Dihydrolipoyllysine-residue (2-methylpropanoyl)transferase] S-(3-methylbutanoyl)dihydrolipoyllysine. 4-Methyl-2-oxopentanoate + Thiamin diphosphate <=> 3-Methyl-1-hydroxybutyl-ThPP + CO2 (R07601, EC 1.2.4.4). Catalysed by 2-oxoisovalerate dehydrogenase E1 component subunit alpha: S4054249_11780; 2-oxoisovalerate dehydrogenase E1 component subunit beta: S4054249_11775. Then: 3-Methyl-1-hydroxybutyl-ThPP + Enzyme N6-(lipoyl)lysine <=> [Dihydrolipoyllysine-residue (2-methylpropanoyl)transferase] S-(3-methylbutanoyl)dihydrolipoyllysine + Thiamin diphosphate (R07602, EC 1.2.4.4). Catalysed by 2-oxoisovalerate dehydrogenase E1 component subunit alpha: S4054249_11780; 2-oxoisovalerate dehydrogenase E1 component subunit beta: S4054249_11775.
3. [Dihydrolipoyllysine-residue (2-methylpropanoyl)transferase] S-(3-methylbutanoyl)dihydrolipoyllysine <=> 3-Methylbutanoyl-CoA + Enzyme N6-(dihydrolipoyl)lysine. 3-Methylbutanoyl-CoA + Enzyme N6-(dihydrolipoyl)lysine <=> CoA + [Dihydrolipoyllysine-residue (2-methylpropanoyl)transferase] S-(3-methylbutanoyl)dihydrolipoyllysine (R04097, EC 2.3.1.168). Catalysed by 2-oxoisovalerate dehydrogenase E2 component (dihydrolipoyl transacylase): S4054249_11770.
4. Enzyme N6-(dihydrolipoyl)lysine <=> Enzyme N6-(lipoyl)lysine. Reaction R07618 (S4054249_02430, S4054249_23505), as in step 6 of reaction sequence 4.
5. From the product of step 3: 3-Methylbutanoyl-CoA <=> 3-Methylcrotonyl-CoA. 3-Methylbutanoyl-CoA + FAD <=> 3-Methylcrotonyl-CoA + FADH2 (R04095, EC 1.3.8.4). Catalysed by isovaleryl-CoA dehydrogenase: S4054249_13910.
6. 3-Methylcrotonyl-CoA <=> 3-Methylglutaconyl-CoA. ATP + 3-Methylcrotonyl-CoA + HCO3- <=> ADP + Orthophosphate + 3-Methylglutaconyl-CoA (R04138, EC 6.4.1.4). Catalysed by 3-methylcrotonyl-CoA carboxylase alpha subunit: S4054249_13925; 3-methylcrotonyl-CoA carboxylase beta subunit: S4054249_13915.
7. 3-Methylglutaconyl-CoA <=> (S)-3-Hydroxy-3-methylglutaryl-CoA. (S)-3-Hydroxy-3-methylglutaryl-CoA <=> 3-Methylglutaconyl-CoA + H2O (R02085, EC 4.2.1.18). Catalysed by methylglutaconyl-CoA hydratase: S4054249_13920.
8. (S)-3-Hydroxy-3-methylglutaryl-CoA <=> Acetoacetate. (S)-3-Hydroxy-3-methylglutaryl-CoA <=> Acetyl-CoA + Acetoacetate (R01360, EC 4.1.3.4). Catalysed by hydroxymethylglutaryl-CoA lyase: S4054249_13930.

## Reaction sequence 17
1. Chorismate <=> 4-Hydroxybenzoate. 4-Hydroxybenzoate + Pyruvate <=> Chorismate (R01302, EC 4.1.3.40). Catalysed by chorismate lyase: S4054249_04770.
2. 4-Hydroxybenzoate + all-trans-Polyprenyl diphosphate <=> 4-Hydroxy-3-polyprenylbenzoate. all-trans-Polyprenyl diphosphate + 4-Hydroxybenzoate <=> 4-Hydroxy-3-polyprenylbenzoate + Diphosphate (R05000, EC 2.5.1.39). Catalysed by 4-hydroxybenzoate polyprenyltransferase: ubiA (S4054249_04775).
3. 4-Hydroxy-3-polyprenylbenzoate <=> 2-Polyprenylphenol. 2-Polyprenylphenol + CO2 <=> 4-Hydroxy-3-polyprenylbenzoate (R04985, EC 4.1.1.98). Catalysed by 4-hydroxy-3-polyprenylbenzoate decarboxylase: S4054249_20110; flavin prenyltransferase: S4054249_03510.
4. 2-Polyprenylphenol <=> 2-Polyprenyl-6-hydroxyphenol. 2-Polyprenylphenol + NADPH + H+ + Oxygen <=> 2-Polyprenyl-6-hydroxyphenol + NADP+ + H2O (R08768, EC 1.14.13.240). Catalysed by 2-polyprenylphenol 6-hydroxylase: S4054249_02560.
5. 2-Polyprenyl-6-hydroxyphenol <=> 2-Polyprenyl-6-methoxyphenol. 2-Polyprenyl-6-hydroxyphenol + S-Adenosyl-L-methionine <=> 2-Polyprenyl-6-methoxyphenol + S-Adenosyl-L-homocysteine (R08769, EC 2.1.1.222). Catalysed by 2-polyprenyl-6-hydroxyphenyl methylase / 3-demethylubiquinone-9 3-methyltransferase: S4054249_09480.
6. 2-Polyprenyl-6-methoxyphenol <=> 2-Methoxy-6-all-trans-polyprenyl-1,4-benzoquinol. 2-Polyprenyl-6-methoxyphenol + Oxygen <=> 2-Methoxy-6-all-trans-polyprenyl-1,4-benzoquinol + H2O (R12658, EC 1.14.13.-). Catalysed by 2-octaprenyl-6-methoxyphenol hydroxylase: S4054249_02555.

The pathway described above: Metabolic pathways - Pseudoalteromonas luteoviolacea
KEGG pathway plz01100
